SRR22360815_bin.4 (ParkinsonLab/Chicken_microbiome): preQ0 biosynthesis
Organism: an organism or community that the file does not name
5 reactions and 1 gene.

- H2O + GTP => 2 H+ + Formate + 7,8-Dihydroneopterin 3'-triphosphate in the cytosol. GTP 7,8-8,9-dihydrolase (EC 3.5.4.16), encoded by k141_112088_10849_11418.
- H2O + Formamidopyrimidine nucleoside triphosphate <=> H+ + Formate + 2,5-Diaminopyrimidine nucleoside triphosphate in the cytosol. formamidopyrimidine nucleoside triphosphate amidohydrolase (EC 3.5.4.16), encoded by k141_112088_10849_11418.
- 2,5-Diaminopyrimidine nucleoside triphosphate <=> 2,5-Diamino-6-(5'-triphosphoryl-3',4'-trihydroxy-2'-oxopentyl)- amino-4-oxopyrimidine in the cytosol. 2,5-Diaminopyrimidine nucleoside triphosphate mutase (EC 3.5.4.16), encoded by k141_112088_10849_11418.
- 2,5-Diamino-6-(5'-triphosphoryl-3',4'-trihydroxy-2'-oxopentyl)- amino-4-oxopyrimidine => H2O + 7,8-Dihydroneopterin 3'-triphosphate in the cytosol. 2-Amino-4-hydroxy-6-(erythro-1,2,3-trihydroxypropyl) dihydropteridine triphosphate hydrolase (EC 3.5.4.16), encoded by k141_112088_10849_11418.
- H2O + GTP => H+ + Formamidopyrimidine nucleoside triphosphate in the cytosol. GTP 8,9-hydrolase (EC 3.5.4.16), encoded by k141_112088_10849_11418.